Pseudomonas_aeruginosa_PA7_SEED_model (liaochen1988/Source_code_for_Pseudomonas_Metabolomics_Paper): Retinol metabolism
Organism: Pseudomonas paraeruginosa PA7
7 reactions and 9 genes.
The model file names no subsystems; reactions are grouped by the subsystem or pathway that their identifiers have in BiGG, VMH, KEGG or MetaCyc, so a group may be only a fragment of its pathway.

1. Palmitoyl-CoA:retinol O-acyltransferase, EC 2.3.1.76
   Palmitoyl-CoA + Retinol <=> CoA + Retinol palmitate  (cytosol_0)
   Genes: fig|287.6657.peg.4623

2. beta-Carotene:oxygen 15,15'-oxidoreductase (bond-cleaving), EC 1.13.11.63, 1.14.99.36
   O2 + beta-Carotene <=> 2 Retinal  (cytosol_0)
   Genes: fig|287.6657.peg.4708

3. Retinol:NAD+ oxidoreductase, EC 1.1.1.1, 1.1.1.105
   NAD + Retinol <=> NADH + H+ + Retinal  (cytosol_0)
   Genes: fig|287.6657.peg.2918 or fig|287.6657.peg.3254 or fig|287.6657.peg.3855 or fig|287.6657.peg.6107 or fig|287.6657.peg.5833 or fig|287.6657.peg.3141

4. retinal:NAD+ oxidoreductase, EC 1.2.1.36
   H2O + NAD + Retinal <=> NADH + 2 H+ + Tretin M  (cytosol_0)
   Genes: fig|287.6657.peg.1012

5. Acyl-CoA:retinol O-acyltransferase, EC 2.3.1.76
   Retinol + Acyl-CoA <=> CoA + H+ + Retinyl ester  (cytosol_0)
   Genes: fig|287.6657.peg.4623

6. Palmitoyl-CoA:retinol O-acyltransferase, EC 2.3.1.76
   Palmitoyl-CoA + 11-cis-Retinol <=> CoA + 11-cis-Retinyl palmitate  (cytosol_0)
   Genes: fig|287.6657.peg.4623

7. retinal:NAD+ oxidoreductase, EC 1.2.1.36
   H2O + NAD + 9-cis-Retinal <=> NADH + 2 H+ + 9-cis-Retinoic acid  (cytosol_0)
   Genes: fig|287.6657.peg.1012

Genes: fig|287.6657.peg.4623, fig|287.6657.peg.4708, fig|287.6657.peg.2918, fig|287.6657.peg.3254, fig|287.6657.peg.3855, fig|287.6657.peg.6107, fig|287.6657.peg.5833, fig|287.6657.peg.3141, fig|287.6657.peg.1012